De Novo Triacylglycerol Biosynthesis TG(24:1(15Z)/14:1(9Z)/18:2(9Z,12Z)) (SMP0023869, PW024744)

Organism: Homo sapiens
Category: Metabolic

Description:
A triglyceride (TG, triacylglycerol, TAG, or triacylglyceride) is an ester derived from glycerol and three fatty acids. Triglycerides are the main constituents of body fat in humans and other animals, as well as vegetable fat. They are also present in the blood to enable the bidirectional transference of adipose fat and blood glucose from the liver, and are a major component of human skin oils. (Wikipedia) De novo biosynthesis of triglycerides is also known as the phosphatidic acid pathway, and it is mainly associated with the liver and adipose tissue. All membrane-localized enzymes are coloured dark green in the image. First, dihydroxyacetone phosphate (or glycerone phosphate) from glycolysis is used by the cytosolic enzyme glycerol-3-phosphate dehydrogenase [NAD(+)] to synthesize sn-glycerol 3-phosphate. Second, the mitochondrial outer membrane enzyme glycerol-3-phosphate acyltransferase esterifies an acyl-group to the sn-1 position of sn-glycerol 3-phosphate to form 1-acyl-sn-glycerol 3-phosphate (lysophosphatidic acid or LPA). The next three steps are localized to the endoplasmic reticulum membrane. The enzyme 1-acyl-sn-glycerol-3-phosphate acyltransferase converts LPA into phosphatidic acid (1,2-diacyl-sn-glycerol 3-phosphate) by esterifying an acyl-group to the sn-2 position of the glycerol backbone. Next, magnesium-dependent phosphatidate phosphatase catalyzes the conversion of phosphatidic acid into diacylglycerol. Last, the enzyme diacylglycerol O-acyltransferase synthesizes triacylglycerol from diacylglycerol and a fatty acyl-CoA.

Proteins:
Glycerol-3-phosphate acyltransferase 1, mitochondrial (GPAM, Q9HCL2); Glycerol-3-phosphate dehydrogenase [NAD(+)], cytoplasmic (GPD1, P21695); 1-acyl-sn-glycerol-3-phosphate acyltransferase alpha (AGPAT1, Q99943); Diacylglycerol O-acyltransferase 1 (DGAT1, O75907); Phosphatidate phosphatase LPIN1 (LPIN1, Q14693)

Metabolites:
Coenzyme A; DG(24:1(15Z)/14:1(9Z)/0:0); Dihydroxyacetone phosphate; Glycerol 3-phosphate; Hydrogen Ion; LPA(24:1(15Z)/0:0); Linoleoyl-CoA; Myristoleoyl-CoA; NAD; NADH; Nervonoyl-CoA; PA(24:1(15Z)/14:1(9Z)); Phosphate; TG(24:1(15Z)/14:1(9Z)/18:2(9Z,12Z)); Water

Reactions:
1. NADH + Dihydroxyacetone phosphate + Hydrogen Ion => NAD + Glycerol 3-phosphate; catalyst: Glycerol-3-phosphate dehydrogenase [NAD(+)], cytoplasmic (GPD1)
2. Nervonoyl-CoA + Glycerol 3-phosphate => Coenzyme A + LPA(24:1(15Z)/0:0); catalyst: Glycerol-3-phosphate acyltransferase 1, mitochondrial (GPAM)
3. Myristoleoyl-CoA + LPA(24:1(15Z)/0:0) => Coenzyme A + PA(24:1(15Z)/14:1(9Z)); catalyst: 1-acyl-sn-glycerol-3-phosphate acyltransferase alpha (AGPAT1)
4. PA(24:1(15Z)/14:1(9Z)) + Water => DG(24:1(15Z)/14:1(9Z)/0:0) + Phosphate; catalyst: Phosphatidate phosphatase LPIN1 (LPIN1)
5. DG(24:1(15Z)/14:1(9Z)/0:0) + Linoleoyl-CoA => Coenzyme A + TG(24:1(15Z)/14:1(9Z)/18:2(9Z,12Z)); catalyst: Diacylglycerol O-acyltransferase 1 (DGAT1)

Linked pathways:
Glycolysis via Dihydroxyacetone phosphate

References:
PMID 18238778, PMID 21873652, PMID 16214399, PMID 8944226, PMID 24549054, PMID 7772607, PMID 14702039, PMID 17974005